One subsystem of Agrobacterium_tumefaciens_str._C58_SEED_model (yw595/SEED), a genome-scale metabolic model of Agrobacterium fabrum str. C58: 12 reactions and 11 genes.

reaction | equation | compartment | EC | gene rule | PMID
S-Adenosyl-L-methionine:uroporphyrin-III C-methyltransferase | 2 H+ + Siroheme <=> Sirohydrochlorin + Fe2+ | cytosol | 4.99.1.4 | (peg.1861) or (peg.3215) | -
S-Adenosyl-L-methionine:uroporphyrin-III C-methyltransferase | NAD + Precorrin 2 <=> NADH + H+ + Sirohydrochlorin | cytosol | 1.3.1.76 | (peg.1861) or (peg.2083) or (peg.3215) | -
Protoporphyrin ferro-lyase | Protoporphyrin + Fe2+ <=> Heme + 2 H+ | cytosol | 4.99.1.1 | peg.2915 | -
Succinyl-CoA:glycine C-succinyl-transferase(decarboxylating) | Glycine + H+ + Succinyl-CoA => CoA + CO2 + 5-Aminolevulinate | cytosol | 2.3.1.37 | peg.1775 | -
5-Aminolevulinate hydro-lyase(adding 5-aminolevulinate and | 2 5-Aminolevulinate => 2 H2O + H+ + Porphobilinogen | cytosol | 4.2.1.24 | peg.2397 | -
Porphobilinogen ammonia-lyase (polymerizing) | H2O + 4 Porphobilinogen => 4 NH3 + Hydroxymethylbilane | cytosol | 4.3.1.8 | peg.1882 | -
Hydroxymethylbilane hydro-lyase(cyclizing) | Hydroxymethylbilane <=> H2O + UroporphyrinogenIII | cytosol | 4.2.1.75 | peg.1883 | -
Uroporphyrinogen-III carboxy-lyase | 4 H+ + UroporphyrinogenIII <=> 4 CO2 + CoproporphyrinogenIII | cytosol | 4.1.1.37 | peg.2124 | -
Coproporphyrinogen:oxygen oxidoreductase(decarboxylating) | O2 + 2 H+ + CoproporphyrinogenIII <=> 2 H2O + 2 CO2 + ProtoporphyrinogenIX | cytosol | 1.3.3.3 | peg.102 | -
coproporphyrinogen-III:S-adenosyl-L-methionine | 2 S-Adenosyl-L-methionine + CoproporphyrinogenIII <=> 2 CO2 + 2 L-Methionine + ProtoporphyrinogenIX + 2 5'-Deoxyadenosine | cytosol | 1.3.99.22 | peg.2650 | -
S-Adenosyl-L-methionine:uroporphyrin-III C-methyltransferase | 2 S-Adenosyl-L-methionine + UroporphyrinogenIII <=> 2 S-Adenosyl-homocysteine + 2 H+ + Precorrin 2 | cytosol | 2.1.1.107 | (peg.1861) or (peg.2083) or (peg.3215) | -
Uroporphyrinogen I carboxy-lyase | 4 H+ + UroporphyrinogenI <=> 4 CO2 + CoproporphyrinogenI | cytosol | 4.1.1.37 | peg.2124 | -

Subsystem: Heme and Siroheme Biosynthesis